One subsystem of 2015_08_06_model (marichards/methanococcus), a genome-scale metabolic model of an organism or community that the file does not name: 9 reactions and 7 genes.

- H2O + UppppU => UMP + UTP in the cytosol. P1,P4-Bis(5'-nucleosyl)-tetraphosphate nucleotidohydrolase (EC 3.6.1.17), encoded by mmp0331.
- ATP + NH3 + UTP <=> 2 H + Phosphate + ADP + CTP in the cytosol. UTP:ammonia ligase(ADP-forming) (EC 6.3.4.2), encoded by mmp0893.
- H2O + ATP + L-Glutamine + UTP => 2 H + Phosphate + ADP + CTP + L-Glutamate in the cytosol. UTP:ammonia ligase(ADP-forming) (EC 6.3.4.2), encoded by mmp0893.
- ATP + dCMP <=> ADP + dCDP in the cytosol. ATP:CMP phosphotransferase (EC 2.7.4.14), encoded by mmp0626.
- ATP + CMP <=> ADP + CDP in the cytosol. ATP:CMP phosphotransferase (EC 2.7.4.14), encoded by mmp0626.
- H + H2O + 5-Methylcytosine => NH3 + Thymine in the cytosol. 5-Methylcytosine aminohydrolase (EC 3.5.4.1), encoded by mmp0869.
- ITP + Cytidine <=> CMP + IDP in the cytosol. ITP:cytidine 5'-phosphotransferase (EC 2.7.1.48), encoded by mmp0626.
- dUMP + 5_10-Methylenetetrahydromethanopterin <=> dTMP + 7,8-Dihydromethanopterin in the cytosol. 5,10-Methylenetetrahydromethanopterin dUMP C-methyltransferase, encoded by mmp1379 and mmp0986.
- ATP + dTMP <=> ADP + dTDP in the cytosol. ATP:dTMP phosphotransferase (EC 2.7.4.12, 2.7.4.9), encoded by mmp1034.

Subsystem: Pyrimidine Conversions